Cardiolipin Biosynthesis CL(i-13:0/14:0/i-18:0/22:0) (PW316384)

Organism: Mus musculus
Category: Metabolic
Propagated by homology from PW233332

Description:
Cardiolipin (CL) is an important component of the inner mitochondrial membrane where it constitutes about 20% of the total lipid composition. It is essential for the optimal function of numerous enzymes that are involved in mitochondrial energy metabolism (Wikipedia). Cardiolipin biosynthesis occurs mainly in the mitochondria, but there also exists an alternative synthesis route for CDP-diacylglycerol that takes place in the endoplasmic reticulum. This second route may supplement this pathway. All membrane-localized enzymes are coloured dark green in the image. First, dihydroxyacetone phosphate (or glycerone phosphate) from glycolysis is used by the cytosolic enzyme glycerol-3-phosphate dehydrogenase [NAD(+)] to synthesize sn-glycerol 3-phosphate. Second, the mitochondrial outer membrane enzyme glycerol-3-phosphate acyltransferase esterifies an acyl-group to the sn-1 position of sn-glycerol 3-phosphate to form 1-acyl-sn-glycerol 3-phosphate (lysophosphatidic acid or LPA). Third, the enzyme 1-acyl-sn-glycerol-3-phosphate acyltransferase converts LPA into phosphatidic acid (PA or 1,2-diacyl-sn-glycerol 3-phosphate) by esterifying an acyl-group to the sn-2 position of the glycerol backbone. PA is then transferred to the inner mitochondrial membrane to continue cardiolipin synthesis. Fourth, magnesium-dependent phosphatidate cytidylyltransferase catalyzes the conversion of PA into CDP-diacylglycerol. Fifth, CDP-diacylglycerol--glycerol-3-phosphate 3-phosphatidyltransferase synthesizes phosphatidylglycerophosphate (PGP). Sixth, phosphatidylglycerophosphatase and protein-tyrosine phosphatase dephosphorylates PGP to form phosphatidylglycerol (PG). Last, cardiolipin synthase catalyzes the synthesis of cardiolipin by transferring a phosphatidyl group from a second CDP-diacylglycerol to PG. It requires a divalent metal cation cofactor.

Proteins:
Glycerol-3-phosphate dehydrogenase [NAD(+)], cytoplasmic (Gpd1, P13707); Glycerol-3-phosphate dehydrogenase [NAD(+)], cytoplasmic (Gpd1, Q5DTS5); 1-Acyl-sn-glycerol-3-phosphate acyltransferase epsilon (Agpat5, Q9D1E8); 1-acyl-sn-glycerol-3-phosphate acyltransferase epsilon (Agpat5, Q8CGN6); Phosphatidate cytidylyltransferase 2 (Cds2, Q99L43); Phosphatidate cytidylyltransferase 2 (Cds2, Q6NSU1); CDP-diacylglycerol--glycerol-3-phosphate 3-phosphatidyltransferase, mitochondrial (Pgs1, Q8BHF7); CDP-diacylglycerol--glycerol-3-phosphate 3-phosphatidyltransferase, mitochondrial (Pgs1, Q8R4R7); Phosphatidylglycerophosphatase and protein-tyrosine phosphatase 1 (Ptpmt1, Q66GT5); Phosphatidylglycerophosphatase and protein-tyrosine phosphatase 1 (Ptpmt1, Q9D622); Glycerol-3-phosphate acyltransferase; Cardiolipin synthase

Genes in the diagram:
Gpam, Crls1

Metabolites:
Coenzyme A; Cytidine monophosphate; Cytidine triphosphate; Dihydroxyacetone phosphate; Glycerol 3-phosphate; Hydrogen Ion; Isotridecanoyl-CoA; LysoPA(i-13:0/0:0); NAD; NADH; PG(16:0/16:0); Phosphate; Pyrophosphate; Tetradecanoyl-CoA ; Water

Reactions among these elements:
1. Dihydroxyacetone phosphate + NADH => Glycerol 3-phosphate + NAD; enzyme: Glycerol-3-phosphate dehydrogenase [NAD(+)], cytoplasmic (Gpd1)
2. Isotridecanoyl-CoA + Glycerol 3-phosphate => Coenzyme A + LysoPA(i-13:0/0:0); enzyme: Glycerol-3-phosphate acyltransferase